Ribosome - Pseudomonas sp. KUIN-1
KEGG pathway psku03010
Organism: Pseudomonas sp. KUIN-1 (Prokaryotes > Bacteria > other Gammaproteobacteria > Pseudomonas)
Derived from the reference map by orthology, which does not show that the pathway is active here.
Class: Genetic Information Processing > Translation

Genes
* rpsA (KUIN1_36060): 30S ribosomal protein S1 [K02945]
* rpsB (KUIN1_14260): 30S ribosomal protein S2 [K02967]
* rpsC (KUIN1_45440): 30S ribosomal protein S3 [K02982]
* rpsD (KUIN1_45270): 30S ribosomal protein S4 [K02986]
* rpsE (KUIN1_45330): 30S ribosomal protein S5 [K02988]
* rpsF (KUIN1_05930): 30S ribosomal protein S6 [K02990]
* rpsG (KUIN1_45540): 30S ribosomal protein S7 [K02992]
* rpsH (KUIN1_45360): 30S ribosomal protein S8 [K02994]
* rpsI (KUIN1_41000): 30S ribosomal protein S9 [K02996]
* rpsJ (KUIN1_45510): 30S ribosomal protein S10 [K02946]
* rpsK (KUIN1_45280): 30S ribosomal protein S11 [K02948]
* rpsL (KUIN1_45550): 30S ribosomal protein S12 [K02950]
* rpsM (KUIN1_45290): 30S ribosomal protein S13 [K02952]
* rpsN (KUIN1_45370): 30S ribosomal protein S14 [K02954]
* rpsO (KUIN1_41590): 30S ribosomal protein S15 [K02956]
* rpsP (KUIN1_13640): 30S ribosomal protein S16 [K02959]
* rpsQ (KUIN1_45410): 30S ribosomal protein S17 [K02961]
* rpsR (KUIN1_05940): 30S ribosomal protein S18 [K02963]
* rpsS (KUIN1_45460): 30S ribosomal protein S19 [K02965]
* rpsT (KUIN1_07200): 30S ribosomal protein S20 [K02968]
* rpsU (KUIN1_46380): 30S ribosomal protein S21 [K02970]
* rplA (KUIN1_45600): 50S ribosomal protein L1 [K02863]
* rplB (KUIN1_45470): 50S ribosomal protein L2 [K02886]
* rplC (KUIN1_45500): 50S ribosomal protein L3 [K02906]
* rplD (KUIN1_45490): 50S ribosomal protein L4 [K02926]
* rplE (KUIN1_45380): 50S ribosomal protein L5 [K02931]
* rplF (KUIN1_45350): 50S ribosomal protein L6 [K02933]
* rplL (KUIN1_45580): 50S ribosomal protein L7/L12 [K02935]
* rplI (KUIN1_05960): 50S ribosomal protein L9 [K02939]
* rplJ (KUIN1_45590): 50S ribosomal protein L10 [K02864]
* rplK (KUIN1_45610): 50S ribosomal protein L11 [K02867]
* rplM (KUIN1_41010): 50S ribosomal protein L13 [K02871]
* rplN (KUIN1_45400): 50S ribosomal protein L14 [K02874]
* rplO (KUIN1_45310): 50S ribosomal protein L15 [K02876]
* rplP (KUIN1_45430): 50S ribosomal protein L16 [K02878]
* rplQ (KUIN1_45250): 50S ribosomal protein L17 [K02879]
* rplR (KUIN1_45340): 50S ribosomal protein L18 [K02881]
* rplS (KUIN1_13670): 50S ribosomal protein L19 [K02884]
* rplT (KUIN1_21570): 50S ribosomal protein L20 [K02887]
* rplU (KUIN1_07140): 50S ribosomal protein L21 [K02888]
* rplV (KUIN1_45450): 50S ribosomal protein L22 [K02890]
* rplW (KUIN1_45480): 50S ribosomal protein L23 [K02892]
* rplX (KUIN1_45390): 50S ribosomal protein L24 [K02895]
* rplY (KUIN1_09830): 50S ribosomal protein L25 [K02897]
* rpmA (KUIN1_07150): 50S ribosomal protein L27 [K02899]
* rpmB (KUIN1_02240): 50S ribosomal protein L28 [K02902]
* rpmC (KUIN1_45420): 50S ribosomal protein L29 [K02904]
* rpmD (KUIN1_45320): 50S ribosomal protein L30 [K02907]
* rpmE2 (KUIN1_38920): 50S ribosomal protein L31 type B [K02909]
* rpmE (KUIN1_04080): 50S ribosomal protein L31 [K02909]
* rpmF (KUIN1_16270): 50S ribosomal protein L32 [K02911]
* rpmG (KUIN1_02250): 50S ribosomal protein L33 [K02913]
* rpmI (KUIN1_21560): 50S ribosomal protein L35 [K02916]
